Pyruvate metabolism in an organism or community that the file does not name
Subsystem of ModelinRefCondition_thf_c (bgoli/cbmpy-dev), a genome-scale metabolic model of an organism or community that the file does not name. It holds 5 reactions.
The model file names no subsystems; reactions are grouped by the subsystem or pathway that their identifiers have in BiGG, VMH, KEGG or MetaCyc, so a group may be only a fragment of its pathway.

1. D-Lactaldehyde_NAD+ oxidoreductase (glutathione-formylating)
   NAD+ + Reduced glutathione + D-Lactaldehyde <-> H+ + NADH + (R)-S-Lactoylglutathione  (cytosol)

2. D-lactate dehydrogenase, EC 1.1.1.28
   NAD+ + D-Lactate <-> H+ + NADH + Pyruvate  (cytosol)

3. acetate kinase, EC 2.7.2.1, 2.7.2.15
   ATP + Acetate <-> ADP + Acetyl phosphate  (cytosol)

4. phosphotransacetylase, EC 2.3.1.8
   Acetyl-CoA + Phosphate <-> CoA + Acetyl phosphate  (cytosol)

5. acetyl-CoA synthetase, EC 6.2.1.1
   ATP + CoA + Acetate -> Diphosphate + Acetyl-CoA + AMP  (cytosol)